A KEGG organism pathway
Organism: Streptomyces spongiicola (Prokaryotes > Bacteria > Actinomycetota > Streptomyces) (part 6 of 9)
The steps and any description are KEGG's general ones. This genome's genes are matched to them by orthology.

Further reactions
* 1,7-Diphospho-1-epi-valienol <=> NDP-1-epi-valienol 7-phosphate. 1,7-Diphospho-1-epi-valienol + Nucleoside triphosphate <=> NDP-1-epi-valienol 7-phosphate + Diphosphate (R11246, EC 2.7.7.91). Catalysed by valienol-1-phosphate guanylyltransferase: DDQ41_30795.
* dTDP-4-amino-4,6-dideoxy-D-glucose + NDP-1-epi-valienol 7-phosphate <=> dTDP-acarviose-7-phosphate. NDP-1-epi-valienol 7-phosphate + dTDP-4-amino-4,6-dideoxy-D-glucose <=> dTDP-acarviose-7-phosphate (R11247, EC 2.4.-.-). Catalysed by glycosyltransferase AcbS: DDQ41_30800.
* D-Ribulose 1-phosphate <=> Glycerone phosphate. D-Ribulose 1-phosphate <=> Glycerone phosphate + Glycolaldehyde (R12696, EC 4.1.2.17). Catalysed by L-fuculose-phosphate aldolase: DDQ41_05680.
* Demethylmenaquinol <=> Menaquinol. Demethylmenaquinol + S-Adenosyl-L-methionine <=> Menaquinol + S-Adenosyl-L-homocysteine (R09736, EC 2.1.1.163). Catalysed by demethylmenaquinone methyltransferase / 2-methoxy-6-polyprenyl-1,4-benzoquinol methylase: DDQ41_18480.
* 4-Hydroxybenzoate + all-trans-Polyprenyl diphosphate <=> 4-Hydroxy-3-polyprenylbenzoate. all-trans-Polyprenyl diphosphate + 4-Hydroxybenzoate <=> 4-Hydroxy-3-polyprenylbenzoate + Diphosphate (R05000, EC 2.5.1.39). Catalysed by 4-hydroxybenzoate polyprenyltransferase: DDQ41_18400.
* 4-Hydroxy-3-polyprenylbenzoate <=> 2-Polyprenylphenol. 2-Polyprenylphenol + CO2 <=> 4-Hydroxy-3-polyprenylbenzoate (R04985, EC 4.1.1.98). Catalysed by 4-hydroxy-3-polyprenylbenzoate decarboxylase: DDQ41_18395; flavin prenyltransferase: DDQ41_18410.
* 2-Methoxy-6-all-trans-polyprenyl-1,4-benzoquinol <=> 5-Methoxy-2-methyl-3-(all-trans-polyprenyl)benzene-1,4-diol. S-Adenosyl-L-methionine + 2-Methoxy-6-all-trans-polyprenyl-1,4-benzoquinol <=> S-Adenosyl-L-homocysteine + 5-Methoxy-2-methyl-3-(all-trans-polyprenyl)benzene-1,4-diol (R09737, EC 2.1.1.201). Catalysed by demethylmenaquinone methyltransferase / 2-methoxy-6-polyprenyl-1,4-benzoquinol methylase: DDQ41_18480.
* UDP-glucose <=> UDP-glucuronate. UDP-glucose + H2O + 2 NAD+ <=> UDP-glucuronate + 2 NADH + 2 H+ (R00286, EC 1.1.1.22). Catalysed by UDPglucose 6-dehydrogenase: DDQ41_08800.
* D-Xylulose <=> D-Xylulose 5-phosphate. ATP + D-Xylulose <=> ADP + D-Xylulose 5-phosphate (R01639, EC 2.7.1.17). Catalysed by xylulokinase: DDQ41_05995.
* trans-Cinnamate <=> cis-3-(3-Carboxyethenyl)-3,5-cyclohexadiene-1,2-diol. trans-Cinnamate + Oxygen + NADH + H+ <=> cis-3-(3-Carboxyethenyl)-3,5-cyclohexadiene-1,2-diol + NAD+ (R06783, EC 1.14.12.19). Catalysed by 3-phenylpropionate/trans-cinnamate dioxygenase ferredoxin reductase component: DDQ41_03205, DDQ41_06025; 3-phenylpropionate/trans-cinnamate dioxygenase ferredoxin component: DDQ41_02235.
* trans-3-Hydroxycinnamate <=> trans-2,3-Dihydroxycinnamate. trans-3-Hydroxycinnamate + Oxygen + NADH + H+ <=> trans-2,3-Dihydroxycinnamate + H2O + NAD+ (R06787, EC 1.14.13.127). Catalysed by 3-(3-hydroxy-phenyl)propionate hydroxylase: DDQ41_24310.
* (Z)-But-2-ene-1,2,3-tricarboxylate <=> (2S,3R)-3-Hydroxybutane-1,2,3-tricarboxylate. (2S,3R)-3-Hydroxybutane-1,2,3-tricarboxylate <=> (Z)-But-2-ene-1,2,3-tricarboxylate + H2O (R04425, EC 4.2.1.99). Catalysed by aconitate hydratase A / 2-methylisocitrate dehydratase: acnA.
* Oxaloacetate <=> L-Aspartate. L-Aspartate + 2-Oxoglutarate <=> Oxaloacetate + L-Glutamate (R00355, EC 2.6.1.1). Catalysed by aspartate aminotransferase: DDQ41_08045, DDQ41_18765.
* Pyruvate <=> L-Alanine. L-Alanine + 2-Oxoglutarate <=> Pyruvate + L-Glutamate (R00258, EC 2.6.1.2). Catalysed by alanine-synthesizing transaminase: DDQ41_02470, DDQ41_22050.
* Anthraniloyl-CoA <=> 2-Methylquinolin-4-ol. Anthraniloyl-CoA + 2 Malonyl-CoA <=> 2-Methylquinolin-4-ol + 3 CO2 + 3 CoA (R12049, EC 2.3.1.-). Catalysed by acyl carrier protein: DDQ41_00150, DDQ41_00180, DDQ41_00475, DDQ41_05740, DDQ41_16030, DDQ41_16085.
* 5-epi-Valiolone <=> Valienone. 5-epi-Valiolone <=> Valienone + H2O (R11233, EC 4.2.1.-). Catalysed by 5-epi-valiolone dehydratase: DDQ41_30750.
* Valienone <=> Valienone 7-phosphate. Valienone + ATP <=> Valienone 7-phosphate + ADP (R11234, EC 2.7.1.214). Catalysed by C7-cyclitol 7-kinase: DDQ41_30755.
* Indoleglycerol phosphate <=> Indole. Indoleglycerol phosphate <=> Indole + D-Glyceraldehyde 3-phosphate (R02340, EC 4.2.1.20). Catalysed by tryptophan synthase alpha chain: DDQ41_02810; tryptophan synthase beta chain: trpB.
* 7,8-Dihydroneopterin 3'-triphosphate <=> 6-Carboxy-5,6,7,8-tetrahydropterin. 7,8-Dihydroneopterin 3'-triphosphate + H2O <=> 6-Carboxy-5,6,7,8-tetrahydropterin + Acetaldehyde + Triphosphate (R09959, EC 4.1.2.50). Catalysed by 6-pyruvoyltetrahydropterin/6-carboxytetrahydropterin synthase: DDQ41_12585.
* Acetate <=> Acetyl-CoA. ATP + Acetate + CoA <=> AMP + Diphosphate + Acetyl-CoA (R00235, EC 6.2.1.1). Catalysed by acetyl-CoA synthetase: acs (DDQ41_17485).
* 2-Amino-3-carboxymuconate semialdehyde <=> 2-Aminomuconate semialdehyde. 2-Amino-3-carboxymuconate semialdehyde <=> 2-Aminomuconate semialdehyde + CO2 (R04323, EC 4.1.1.45). Catalysed by aminocarboxymuconate-semialdehyde decarboxylase: DDQ41_29975.
* 5,10-Methylenetetrahydrofolate <=> 5-Methyltetrahydrofolate. 5-Methyltetrahydrofolate + NAD+ <=> 5,10-Methylenetetrahydrofolate + NADH + H+ (R07168, EC 1.5.1.54). Catalysed by methylenetetrahydrofolate reductase (NADH): metF (DDQ41_03190).
* 2-Oxo-3-hydroxy-4-phosphobutanoate <=> O-Phospho-4-hydroxy-L-threonine. O-Phospho-4-hydroxy-L-threonine + 2-Oxoglutarate <=> 2-Oxo-3-hydroxy-4-phosphobutanoate + L-Glutamate (R05085, EC 2.6.1.52). Catalysed by phosphoserine aminotransferase: serC.
* Pyridoxine phosphate <=> Pyridoxal phosphate. Pyridoxine phosphate + Oxygen <=> Hydrogen peroxide + Pyridoxal phosphate (R00278, EC 1.4.3.5). Catalysed by pyridoxamine 5'-phosphate oxidase: DDQ41_13045, pdxH (DDQ41_13345).
* L-4-Hydroxyphenylglycine + L-Arginine + L-Serine <=> Nocardicin G. 5 ATP + 3 L-4-Hydroxyphenylglycine + L-Arginine + L-Serine + H2O <=> 5 AMP + 5 Diphosphate + Nocardicin G + L-4-Hydroxyphenylglycyl-L-arginine (R10880). Catalysed by MbtH protein: DDQ41_16145, DDQ41_25575.
* 2-Dehydro-3-deoxy-D-gluconate <=> 2-Dehydro-3-deoxy-6-phospho-D-gluconate. ATP + 2-Dehydro-3-deoxy-D-gluconate <=> ADP + 2-Dehydro-3-deoxy-6-phospho-D-gluconate (R01541, EC 2.7.1.45). Catalysed by 2-dehydro-3-deoxygluconokinase: DDQ41_27135.
* O-Phospho-L-serine <=> N-[(2S)-2-Amino-2-carboxyethyl]-L-glutamate. O-Phospho-L-serine + L-Glutamate <=> N-[(2S)-2-Amino-2-carboxyethyl]-L-glutamate + Orthophosphate (R11705, EC 2.5.1.140). Catalysed by N-(2-amino-2-carboxyethyl)-L-glutamate synthase: DDQ41_00165, DDQ41_16125, DDQ41_19395.
* Phosphoenolpyruvate <=> 3-Phosphonopyruvate (R00661, EC 5.4.2.9). Catalysed by phosphoenolpyruvate phosphomutase: DDQ41_14920.
* Thiamin monophosphate <=> Thiamine. Thiamin monophosphate + H2O <=> Thiamine + Orthophosphate (R02135, EC 3.1.3.100). Catalysed by ribosome biogenesis GTPase / thiamine phosphate phosphatase: rsgA (DDQ41_23080), rsgA (DDQ41_26520).
* 2-trans,6-trans-Farnesal <=> Farnesoic acid. 2-trans,6-trans-Farnesal + NAD+ + H2O <=> Farnesoic acid + NADH + H+ (R08146, EC 1.2.1.3). Catalysed by aldehyde dehydrogenase (NAD+): DDQ41_02040, DDQ41_04560, DDQ41_12720, DDQ41_17800, DDQ41_21490, DDQ41_21770.
* (S)-Malate <=> Glyoxylate. (S)-Malate + CoA <=> Acetyl-CoA + H2O + Glyoxylate (R00472, EC 2.3.3.9). Catalysed by malate synthase: DDQ41_27275.
* Maleic acid <=> Fumarate (R01087, EC 5.2.1.1). Catalysed by maleate isomerase: DDQ41_07670, DDQ41_29180.
* L-Threonine <=> 2-Oxobutanoate. L-Threonine <=> 2-Oxobutanoate + Ammonia (R00996, EC 4.3.1.19). Catalysed by threonine dehydratase: DDQ41_21965, DDQ41_25530.
* (Gal)1 (GlcNAc)2 (S)1 <=> (Gal)1 (GlcNAc)1 (S)1. G13074 + H2O <=> G01391 + N-Acetyl-D-glucosamine (R07809, EC 3.2.1.52). Catalysed by hexosaminidase: DDQ41_21530.
* (Gal)1 (GlcNAc)2 (S)2 <=> (Gal)1 (GlcNAc)1 (S)1. G13073 + H2O <=> G01391 + N-Acetyl-D-glucosamine 6-sulfate (R07810, EC 3.2.1.52). Catalysed by hexosaminidase: DDQ41_21530.
* L-Cystathionine <=> L-Cysteine. L-Cystathionine + H2O <=> L-Cysteine + Ammonia + 2-Oxobutanoate (R01001, EC 4.4.1.1). Catalysed by cystathionine gamma-lyase: DDQ41_15605.
* 7,8-Dihydroneopterin 3'-triphosphate <=> 6-Pyruvoyltetrahydropterin. 7,8-Dihydroneopterin 3'-triphosphate <=> 6-Pyruvoyltetrahydropterin + Triphosphate (R04286, EC 4.2.3.12). Catalysed by 6-pyruvoyltetrahydropterin/6-carboxytetrahydropterin synthase: DDQ41_12585.
* N-Acetyl-D-mannosamine 6-phosphate <=> N-Acetylneuraminate 9-phosphate. N-Acetylneuraminate 9-phosphate + Orthophosphate <=> N-Acetyl-D-mannosamine 6-phosphate + Phosphoenolpyruvate + H2O (R04435, EC 2.5.1.56). Catalysed by N-acetylneuraminate synthase: DDQ41_21630.
* Very-long-chain acyl-CoA <=> Very-long-chain alpha-carboxyacyl-CoA. ATP + Very-long-chain acyl-CoA + HCO3- <=> ADP + Orthophosphate + Very-long-chain alpha-carboxyacyl-CoA (R13256, EC 6.4.1.-). Catalysed by acetyl-CoA/propionyl-CoA/long-chain acyl-CoA carboxylase, biotin carboxylase, biotin carboxyl carrier protein: DDQ41_21820; propionyl-CoA/long-chain acyl-CoA carboxylase carboxyl transferase subunit: DDQ41_21840; acyl-CoA carboxylase epsilon subunit: DDQ41_21835.
* (2R)-3-Sulfolactate <=> 3-Sulfopyruvate. (2R)-3-Sulfolactate + NAD+ <=> 3-Sulfopyruvate + NADH + H+ (R07136, EC 1.1.1.37). Catalysed by malate dehydrogenase: DDQ41_21325.
* 3-Oxopropanoate <=> Acetyl-CoA. 3-Oxopropanoate + CoA + NAD+ <=> Acetyl-CoA + CO2 + NADH + H+ (R00705, EC 1.2.1.18, 1.2.1.27). Catalysed by malonate-semialdehyde dehydrogenase (acetylating) / methylmalonate-semialdehyde dehydrogenase: mmsA (DDQ41_07080).
* 3-Oxopropanoate <=> Acetyl-CoA. 3-Oxopropanoate + CoA + NADP+ <=> Acetyl-CoA + CO2 + NADPH + H+ (R00706, EC 1.2.1.18). Catalysed by malonate-semialdehyde dehydrogenase (acetylating) / methylmalonate-semialdehyde dehydrogenase: mmsA.
* LysW-L-glutamate <=> LysW-L-glutamyl 5-phosphate. LysW-L-glutamate + ATP <=> LysW-L-glutamyl 5-phosphate + ADP (R10930, EC 2.7.2.19). Catalysed by [amino group carrier protein]-L-2-aminoadipate/L-glutamate 6-kinase: DDQ41_08065.
* LysW-L-glutamyl 5-phosphate <=> LysW-L-glutamate 5-semialdehyde. LysW-L-glutamyl 5-phosphate + NADPH + H+ <=> LysW-L-glutamate 5-semialdehyde + NADP+ + Orthophosphate (R10931, EC 1.2.1.106). Catalysed by [amino group carrier protein]-6-phospho-L-2-aminoadipate/5-phospho-L-glutamate reductase: argC.
* (S)-Hemiketal <=> (S)-DNPA. (S)-Hemiketal <=> (S)-DNPA + H2O (R09308, EC 4.2.1.-). Catalysed by dehydratase: DDQ41_28830.
* Cyclohexane-1-carboxylate <=> Cyclohexane-1-carbonyl-CoA. Cyclohexane-1-carboxylate + CoA + ATP <=> Cyclohexane-1-carbonyl-CoA + AMP + Diphosphate (R05620, EC 6.2.1.-). Catalysed by cyclohexanecarboxylate-CoA ligase: DDQ41_08050.
* (GalNAc)2 (GlcA)1 (S)1 <=> DWA-2. G13043 + H2O <=> DWA-2 + N-Acetylgalactosamine (R07824, EC 3.2.1.35). Catalysed by hyaluronoglucosaminidase: DDQ41_06880.
* Acetoacetate <=> (R)-3-Hydroxybutanoate. (R)-3-Hydroxybutanoate + NAD+ <=> Acetoacetate + NADH + H+ (R01361, EC 1.1.1.30). Catalysed by 3-hydroxybutyrate dehydrogenase: DDQ41_09955.
* dTDP-3-methyl-4-oxo-2,6-dideoxy-D-glucose <=> dTDP-3-methyl-4-oxo-2,6-dideoxy-L-allose (R08934, EC 5.1.3.-). Catalysed by 5-epimerase: DDQ41_30665.
* dTDP-4-oxo-2,6-dideoxy-D-allose <=> dTDP-4-oxo-2,6-dideoxy-L-mannose (R06433, EC 5.1.3.-). Catalysed by 5-epimerase: DDQ41_30665.
* L-Serine <=> Pyruvate. L-Serine <=> Pyruvate + Ammonia (R00220, EC 4.3.1.17, 4.3.1.19). Catalysed by L-serine dehydratase: DDQ41_20345; threonine dehydratase: DDQ41_21965, DDQ41_25530.
* 3-Aminopropanal <=> beta-Alanine. 3-Aminopropanal + NAD+ + H2O <=> beta-Alanine + NADH + H+ (R00904, EC 1.2.1.3). Catalysed by aldehyde dehydrogenase (NAD+): DDQ41_02040, DDQ41_04560, DDQ41_12720, DDQ41_17800, DDQ41_21490, DDQ41_21770.
* L-Aspartate <=> (2S)-2-Nitrobutanedioate. L-Aspartate + 3 NADPH + 3 H+ + 3 Oxygen <=> (2S)-2-Nitrobutanedioate + 3 NADP+ + 4 H2O (R12907, EC 1.14.13.248). Catalysed by L-aspartate N-monooxygenase (nitrosuccinate-forming): DDQ41_19480.
* (2S)-2-Nitrobutanedioate <=> Nitrite. (2S)-2-Nitrobutanedioate <=> Fumarate + Nitrite (R12947, EC 4.3.99.5). Catalysed by nitrosuccinate lyase: pcaB (DDQ41_19485).
* 8-Amino-7-(carboxyamino)nonanoate <=> Dethiobiotin. 8-Amino-7-(carboxyamino)nonanoate + ATP <=> Dethiobiotin + ADP + Orthophosphate (R12934, EC 6.3.3.3). Catalysed by dethiobiotin synthetase: DDQ41_10570.
* UDP-2-acetamido-3-amino-2,3-dideoxy-alpha-D-glucuronate <=> UDP-2,3-diacetamido-2,3-dideoxy-alpha-D-glucuronate. Acetyl-CoA + UDP-2-acetamido-3-amino-2,3-dideoxy-alpha-D-glucuronate <=> CoA + UDP-2,3-diacetamido-2,3-dideoxy-alpha-D-glucuronate (R10100, EC 2.3.1.201). Catalysed by UDP-2-acetamido-3-amino-2,3-dideoxy-glucuronate N-acetyltransferase: DDQ41_06590.
* Decaprenol phosphate + UDP-N-acetyl-D-glucosamine <=> GlcNAc-pyrophosphoryldecaprenol. UDP-N-acetyl-D-glucosamine + Decaprenol phosphate <=> UMP + GlcNAc-pyrophosphoryldecaprenol (R12075, EC 2.7.8.35). Catalysed by UDP-GlcNAc:undecaprenyl-phosphate/decaprenyl-phosphate GlcNAc-1-phosphate transferase: DDQ41_19885.
* GDP-4-dehydro-6-deoxy-D-mannose <=> GDP-4-amino-4,6-dideoxy-alpha-D-mannose. GDP-4-amino-4,6-dideoxy-alpha-D-mannose + 2-Oxoglutarate <=> GDP-4-dehydro-6-deoxy-D-mannose + L-Glutamate (R10460, EC 2.6.1.102). Catalysed by perosamine synthetase: DDQ41_19380.
* 1D-myo-Inositol 3-phosphate <=> myo-Inositol. 1D-myo-Inositol 3-phosphate + H2O <=> myo-Inositol + Orthophosphate (R01187, EC 3.1.3.25). Catalysed by myo-inositol-1(or 4)-monophosphatase: DDQ41_19450, DDQ41_24645.
* N4-Acetylaminobutanal <=> 4-Acetamidobutanoate. N4-Acetylaminobutanal + NAD+ + H2O <=> 4-Acetamidobutanoate + NADH + H+ (R05050, EC 1.2.1.3). Catalysed by aldehyde dehydrogenase (NAD+): DDQ41_02040, DDQ41_04560, DDQ41_12720, DDQ41_17800, DDQ41_21490, DDQ41_21770.
* gamma-Glutamyl-gamma-aminobutyraldehyde <=> 4-(L-gamma-Glutamylamino)butanoate. gamma-Glutamyl-gamma-aminobutyraldehyde + NAD+ + H2O <=> 4-(L-gamma-Glutamylamino)butanoate + NADH + H+ (R07417, EC 1.2.1.99). Catalysed by 4-(gamma-glutamylamino)butanal dehydrogenase: DDQ41_05920.
* gamma-Glutamyl-gamma-aminobutyraldehyde <=> 4-(L-gamma-Glutamylamino)butanoate. gamma-Glutamyl-gamma-aminobutyraldehyde + NADP+ + H2O <=> 4-(L-gamma-Glutamylamino)butanoate + NADPH + H+ (R07418, EC 1.2.1.99). Catalysed by 4-(gamma-glutamylamino)butanal dehydrogenase: DDQ41_05920.
* L-Tyrosine <=> 3,4-Dihydroxy-L-phenylalanine. L-Tyrosine + Oxygen <=> 3,4-Dihydroxy-L-phenylalanine + H2O (R00731, EC 1.14.18.1). Catalysed by tyrosinase: DDQ41_29425.
* 2-Oxo-2,3-dihydrofuran-5-acetate <=> 3-Oxoadipate. 2-Oxo-2,3-dihydrofuran-5-acetate + H2O <=> 3-Oxoadipate (R02991, EC 3.1.1.24). Catalysed by 3-oxoadipate enol-lactonase / 4-carboxymuconolactone decarboxylase: pcaC (DDQ41_23500).
* 1-Acyl-sn-glycerol 3-phosphate <=> Phosphatidate. Phosphatidate + CoA <=> 1-Acyl-sn-glycerol 3-phosphate + Acyl-CoA (R02241, EC 2.3.1.51). Catalysed by 1-acyl-sn-glycerol-3-phosphate acyltransferase: DDQ41_01360, DDQ41_03300, DDQ41_05170.
* 1,2-Diacyl-sn-glycerol <=> Triacylglycerol. Triacylglycerol + CoA <=> 1,2-Diacyl-sn-glycerol + Acyl-CoA (R02251, EC 2.3.1.20). Catalysed by wax synthase / diacylglycerol O-acyltransferase: DDQ41_29275.
* 2-Hydroxy-5-methyl-1-naphthoate <=> 2,7-Dihydroxy-5-methyl-1-naphthoate. 2-Hydroxy-5-methyl-1-naphthoate + 2 Reduced ferredoxin + 2 H+ + Oxygen <=> 2,7-Dihydroxy-5-methyl-1-naphthoate + 2 Oxidized ferredoxin + H2O (R10796, EC 1.14.15.31). Catalysed by 2-hydroxy-5-methyl-1-naphthoate 7-hydroxylase: DDQ41_00860, DDQ41_21455, DDQ41_30005, DDQ41_30940.
* dTDP-4-oxo-6-deoxy-D-glucose <=> dTDP-4-amino-4,6-dideoxy-D-glucose. dTDP-4-amino-4,6-dideoxy-D-glucose + 2-Oxoglutarate <=> dTDP-4-oxo-6-deoxy-D-glucose + L-Glutamate (R02773, EC 2.6.1.33). Catalysed by dTDP-4-amino-4,6-dideoxy-D-glucose transaminase: DDQ41_30825.
* dTDP-3-oxo-4,6-dideoxy-D-glucose <=> dTDP-3-amino-3,4,6-trideoxy-D-glucose. dTDP-3-oxo-4,6-dideoxy-D-glucose + L-Glutamate <=> dTDP-3-amino-3,4,6-trideoxy-D-glucose + 2-Oxoglutarate (R06426, EC 2.6.1.106). Catalysed by dTDP-3-amino-2,3,6-trideoxy-4-keto-D-glucose/dTDP-3-amino-3,4,6-trideoxy-alpha-D-glucose/dTDP-2,6-dideoxy-D-kanosamine transaminase: DDQ41_30670.
* dTDP-3-oxo-2,6-dideoxy-D-glucose <=> dTDP-2,6-dideoxy-D-kanosamine (R08928). Catalysed by dTDP-3-amino-2,3,6-trideoxy-4-keto-D-glucose/dTDP-3-amino-3,4,6-trideoxy-alpha-D-glucose/dTDP-2,6-dideoxy-D-kanosamine transaminase: DDQ41_30670.
* 2,5-Dioxopentanoate <=> 2-Oxoglutarate. 2,5-Dioxopentanoate + NADP+ + H2O <=> 2-Oxoglutarate + NADPH + H+ (R00264, EC 1.2.1.3). Catalysed by aldehyde dehydrogenase (NAD+): DDQ41_02040, DDQ41_04560, DDQ41_12720, DDQ41_17800, DDQ41_21490, DDQ41_21770.
* delta-Carotene <=> alpha-Carotene (R06962, EC 5.5.1.19). Catalysed by lycopene beta-cyclase: DDQ41_26840.
* Prephenate <=> 3-(4-Hydroxyphenyl)pyruvate. Prephenate + NAD+ <=> 3-(4-Hydroxyphenyl)pyruvate + CO2 + NADH + H+ (R01728, EC 1.3.1.12). Catalysed by prephenate dehydrogenase: DDQ41_05180, DDQ41_30955.
* (R)-2-Aza-beta-tyrosyl-[pcp] <=> (R)-2-Aza-3-chloro-beta-tyrosyl-[pcp]. (R)-2-Aza-beta-tyrosyl-[pcp] + FADH2 + Cl- + Oxygen + H+ <=> (R)-2-Aza-3-chloro-beta-tyrosyl-[pcp] + FAD + 2 H2O (R11393, EC 1.14.19.-). Catalysed by flavin reductase: DDQ41_30990.
* 12,18-Didecarboxysiroheme <=> Fe-coproporphyrin III (R12001). Catalysed by Fe-coproporphyrin III synthase: DDQ41_14660.
* L-Arogenate <=> L-Phenylalanine. L-Arogenate <=> L-Phenylalanine + H2O + CO2 (R00691, EC 4.2.1.51). Catalysed by prephenate dehydratase: DDQ41_15440.
* N-Acetyl-D-mannosamine <=> N-Acetylneuraminate. N-Acetylneuraminate + Orthophosphate <=> N-Acetyl-D-mannosamine + Phosphoenolpyruvate + H2O (R01804, EC 2.5.1.56). Catalysed by N-acetylneuraminate synthase: DDQ41_21630.
* L-Glutamate 5-semialdehyde <=> L-Glutamate. L-Glutamate 5-semialdehyde + NADP+ + H2O <=> L-Glutamate + NADPH + H+ (R13148, EC 1.2.1.88). Catalysed by 1-pyrroline-5-carboxylate dehydrogenase: pruA (DDQ41_20555).
* O-Acetyl-L-serine + Hydrogen sulfide <=> L-Cysteine. O-Acetyl-L-serine + Hydrogen sulfide <=> L-Cysteine + Acetate (R00897, EC 2.5.1.47). Catalysed by cysteine synthase: DDQ41_10030, DDQ41_19555.
* UDP-N-acetyl-alpha-D-glucosamine <=> UDP-N-acetyl-D-mannosamine (R00420, EC 5.1.3.14). Catalysed by UDP-N-acetylglucosamine 2-epimerase (non-hydrolysing): DDQ41_06600.
* Hexadecanoic acid <=> Palmitoyl-CoA. ATP + Hexadecanoic acid + CoA <=> AMP + Palmitoyl-CoA + Diphosphate (R01280, EC 6.2.1.3). Catalysed by long-chain-fatty-acid---CoA ligase: DDQ41_01990, DDQ41_03345, DDQ41_05880, DDQ41_06390, DDQ41_27825, DDQ41_30220.
* Ubiquinone + NADH + H+ => Ubiquinol + NAD+. Ubiquinone + NADH + H+ + 4 H+ <=> Ubiquinol + NAD+ + 4 H+ (R11945, EC 7.1.1.2). Catalysed by NADH-quinone oxidoreductase subunit A: DDQ41_00785, DDQ41_18505, DDQ41_18615; NADH-quinone oxidoreductase subunit B: DDQ41_18510, DDQ41_18620; NADH-quinone oxidoreductase subunit C: DDQ41_18515, DDQ41_18625; NADH-quinone oxidoreductase subunit D: DDQ41_17925, DDQ41_18520; NADH-quinone oxidoreductase subunit E: DDQ41_18525; NADH-quinone oxidoreductase subunit F: DDQ41_18530; NADH-quinone oxidoreductase subunit G: DDQ41_18535; NADH-quinone oxidoreductase subunit H: DDQ41_00795, DDQ41_18540, DDQ41_18630; NADH-quinone oxidoreductase subunit I: DDQ41_18545, DDQ41_18635; NADH-quinone oxidoreductase subunit J: DDQ41_00800, DDQ41_18550, DDQ41_18640; NADH-quinone oxidoreductase subunit K: DDQ41_18555, DDQ41_18645; NADH-quinone oxidoreductase subunit L: DDQ41_00810, DDQ41_18560, DDQ41_18650; NADH-quinone oxidoreductase subunit M: DDQ41_00815, DDQ41_18565, DDQ41_18655; NADH-quinone oxidoreductase subunit N: DDQ41_00820, DDQ41_18570, DDQ41_18660; NAD(P)H-quinone oxidoreductase subunit 4L: DDQ41_00805.
* D-Ribose 5-phosphate <=> 5-Phospho-alpha-D-ribose 1-diphosphate. ATP + D-Ribose 5-phosphate <=> AMP + 5-Phospho-alpha-D-ribose 1-diphosphate (R01049, EC 2.7.6.1). Catalysed by ribose-phosphate pyrophosphokinase: DDQ41_11590.
* D-Ribose 5-phosphate + D-Glyceraldehyde 3-phosphate + L-Glutamine <=> Pyridoxal phosphate. D-Ribose 5-phosphate + D-Glyceraldehyde 3-phosphate + L-Glutamine <=> Pyridoxal phosphate + L-Glutamate + 3 H2O + Orthophosphate (R10089, EC 4.3.3.6). Catalysed by pyridoxal 5'-phosphate synthase pdxS subunit: DDQ41_01115; pyridoxal 5'-phosphate synthase pdxT subunit: pdxT (DDQ41_01110).
* 2-Oxoadipate <=> Glutaryl-CoA. 2-Oxoadipate + CoA + NAD+ <=> Glutaryl-CoA + CO2 + NADH + H+ (R01933, EC 1.2.1.-). Catalysed by dihydrolipoyl dehydrogenase: lpdA.
* Cadaverine <=> N-Hydroxycadaverine. Cadaverine + FADH2 + Oxygen <=> N-Hydroxycadaverine + FAD + H2O (R13598, EC 1.14.13.-). Catalysed by putrescine/cadaverine/1,3-diaminopropane N-hydroxylase: DDQ41_02630, DDQ41_07470.
* Malonyl-[acyl-carrier protein] + Hexadecanoyl-[acp] <=> 3-Oxostearoyl-[acp]. Hexadecanoyl-[acp] + Malonyl-[acyl-carrier protein] <=> 3-Oxostearoyl-[acp] + Acyl-carrier protein + CO2 (R07762, EC 2.3.1.179). Catalysed by 3-oxoacyl-[acyl-carrier-protein] synthase II: DDQ41_00130, fabF, DDQ41_16040, DDQ41_16050.
* 3-Oxostearoyl-[acp] <=> (3R)-3-Hydroxyoctadecanoyl-[acyl-carrier protein]. 3-Oxostearoyl-[acp] + NADPH + H+ <=> (3R)-3-Hydroxyoctadecanoyl-[acyl-carrier protein] + NADP+ (R07763, EC 1.1.1.100). Catalysed by 3-oxoacyl-[acyl-carrier protein] reductase: DDQ41_00155, DDQ41_02720, fabG, DDQ41_05605, DDQ41_07330, DDQ41_07400, DDQ41_10875.
* (3R)-3-Hydroxyoctadecanoyl-[acyl-carrier protein] <=> (2E)-Octadecenoyl-[acp]. (3R)-3-Hydroxyoctadecanoyl-[acyl-carrier protein] <=> (2E)-Octadecenoyl-[acp] + H2O (R07764, EC 2.3.1.-, 4.2.1.-). Catalysed by 3-hydroxyacyl-[acyl-carrier-protein] dehydratase: DDQ41_00145, DDQ41_16090, DDQ41_16095.
* Retinol <=> Retinal. Retinol + NAD+ <=> Retinal + NADH + H+ (R02124, EC 1.1.1.1). Catalysed by alcohol dehydrogenase: DDQ41_26750; S-(hydroxymethyl)glutathione dehydrogenase / alcohol dehydrogenase: DDQ41_02035, DDQ41_04455; alcohol dehydrogenase, propanol-preferring: DDQ41_09865.
* CoA <=> Acyl-carrier protein. CoA + Apo-[acyl-carrier protein] <=> Adenosine 3',5'-bisphosphate + Acyl-carrier protein (R01625, EC 2.7.8.7, 2.7.8.-). Catalysed by holo-[acyl-carrier protein] synthase: DDQ41_19165; enterobactin synthetase component D / holo-[acyl-carrier protein] synthase: DDQ41_28735; 4'-phosphopantetheinyl transferase: DDQ41_00030, DDQ41_16180.
* Hexadecanoyl-[acp] <=> Hexadecenoyl-[acyl-carrier protein]. Hexadecanoyl-[acp] + 2 Reduced ferredoxin + Oxygen + 2 H+ <=> Hexadecenoyl-[acyl-carrier protein] + 2 Oxidized ferredoxin + 2 H2O (R08161, EC 1.14.19.2). Catalysed by acyl-[acyl-carrier protein] desaturase: DDQ41_28310.
* Acetoacetyl-CoA <=> Acetoacetate. ATP + Acetoacetate + CoA <=> AMP + Diphosphate + Acetoacetyl-CoA (R01357, EC 6.2.1.16). Catalysed by acetoacetyl-CoA synthetase: DDQ41_11060.
* Acetoacetyl-CoA <=> (S)-3-Hydroxybutanoyl-CoA. (S)-3-Hydroxybutanoyl-CoA + NADP+ <=> Acetoacetyl-CoA + NADPH + H+ (R01976, EC 1.1.1.157). Catalysed by 3-hydroxybutyryl-CoA dehydrogenase: DDQ41_01470, DDQ41_12795, DDQ41_16355, DDQ41_19970, DDQ41_27635.
* (S)-3-Hydroxybutanoyl-CoA <=> (R)-3-Hydroxybutanoyl-CoA (R03276, EC 5.1.2.3). Catalysed by 3-hydroxyacyl-CoA dehydrogenase / enoyl-CoA hydratase / 3-hydroxybutyryl-CoA epimerase: DDQ41_28375.
* Butanoyl-CoA <=> Crotonoyl-CoA. Butanoyl-CoA + NADP+ <=> Crotonoyl-CoA + NADPH + H+ (R09738, EC 1.3.1.86). Catalysed by crotonyl-CoA reductase: ccrA (DDQ41_27620).
* 3-Oxopropanoate <=> beta-Alanine. beta-Alanine + 2-Oxoglutarate <=> 3-Oxopropanoate + L-Glutamate (R00908, EC 2.6.1.19, 2.6.1.55). Catalysed by 4-aminobutyrate aminotransferase: DDQ41_27475; 4-aminobutyrate aminotransferase / (S)-3-amino-2-methylpropionate transaminase / 5-aminovalerate transaminase: gabT; taurine---2-oxoglutarate transaminase: DDQ41_17205.
* Propanoyl-CoA <=> Propanoyl phosphate. Propanoyl-CoA + Orthophosphate <=> Propanoyl phosphate + CoA (R00921, EC 2.3.1.8). Catalysed by phosphate acetyltransferase: DDQ41_20155.
* Methylmalonate <=> (R)-Methylmalonyl-CoA. Methylmalonate + CoA + ATP <=> (R)-Methylmalonyl-CoA + AMP + Diphosphate (R03383, EC 6.2.1.-). Catalysed by malonyl-CoA/methylmalonyl-CoA synthetase: DDQ41_05790.
* Propanoyl-CoA <=> 2-Methylacetoacetyl-CoA. Propanoyl-CoA + Acetyl-CoA <=> CoA + 2-Methylacetoacetyl-CoA (R00927, EC 2.3.1.16). Catalysed by acetyl-CoA acyltransferase: DDQ41_02710, DDQ41_04605, DDQ41_04475, DDQ41_26075.
* Propanoyl-CoA <=> Enzyme N6-(S-propyldihydrolipoyl)lysine. Propanoyl-CoA + Enzyme N6-(dihydrolipoyl)lysine <=> CoA + Enzyme N6-(S-propyldihydrolipoyl)lysine (R10998, EC 2.3.1.168). Catalysed by 2-oxoisovalerate dehydrogenase E2 component (dihydrolipoyl transacylase): DDQ41_16380, DDQ41_16445.
* Fumarate <=> L-Aspartate. L-Aspartate <=> Fumarate + Ammonia (R00490, EC 4.3.1.1). Catalysed by aspartate ammonia-lyase: aspA (DDQ41_26740).
* L-Glutamate <=> L-Glutamine. L-Glutamine + H2O <=> L-Glutamate + Ammonia (R00256, EC 3.5.1.2, 6.3.5.5). Catalysed by glutaminase: DDQ41_18485; carbamoyl-phosphate synthase large subunit: carB; carbamoyl-phosphate synthase small subunit: DDQ41_11475; phosphoribosylformylglycinamidine synthase subunit PurQ / glutaminase: DDQ41_14755.
* L-Glutamate <=> D-Glutamate (R00260, EC 5.1.1.3). Catalysed by glutamate racemase: DDQ41_09975.
* 2-Oxoglutarate <=> L-Glutamate. 2 L-Glutamate + NADP+ <=> L-Glutamine + 2-Oxoglutarate + NADPH + H+ (R00114, EC 1.4.1.13). Catalysed by glutamate synthase (NADPH) large chain: DDQ41_02755; glutamate synthase (NADPH) small chain: gltD.
* L-Glutamate <=> (S)-1-Pyrroline-5-carboxylate. (S)-1-Pyrroline-5-carboxylate + NAD+ + 2 H2O <=> L-Glutamate + NADH + H+ (R00707, EC 1.2.1.88). Catalysed by 1-pyrroline-5-carboxylate dehydrogenase: pruA.
* 2-Oxoglutarate <=> L-Glutamate. L-Glutamate + NAD+ + H2O <=> 2-Oxoglutarate + Ammonia + NADH + H+ (R00243, EC 1.4.1.2, 1.4.1.3). Catalysed by glutamate dehydrogenase (NAD(P)+): DDQ41_08055; glutamate dehydrogenase: DDQ41_08510.
* Glyoxylate <=> 2-Hydroxy-3-oxopropanoate. 2 Glyoxylate <=> 2-Hydroxy-3-oxopropanoate + CO2 (R00013, EC 4.1.1.47). Catalysed by tartronate-semialdehyde synthase: gcl (DDQ41_27165).
* (4R)-4-Hydroxy-2-oxoglutarate <=> L-erythro-4-Hydroxyglutamate. L-erythro-4-Hydroxyglutamate + 2-Oxoglutarate <=> (4R)-4-Hydroxy-2-oxoglutarate + L-Glutamate (R05052, EC 2.6.1.1). Catalysed by aspartate aminotransferase: DDQ41_08045, DDQ41_18765.
* L-erythro-4-Hydroxyglutamate <=> L-1-Pyrroline-3-hydroxy-5-carboxylate. L-1-Pyrroline-3-hydroxy-5-carboxylate + NAD+ + 2 H2O <=> L-erythro-4-Hydroxyglutamate + NADH + H+ (R04444, EC 1.2.1.88). Catalysed by 1-pyrroline-5-carboxylate dehydrogenase: pruA.
* L-erythro-4-Hydroxyglutamate <=> L-1-Pyrroline-3-hydroxy-5-carboxylate. L-1-Pyrroline-3-hydroxy-5-carboxylate + NADP+ + 2 H2O <=> L-erythro-4-Hydroxyglutamate + NADPH + H+ (R04445, EC 1.2.1.88). Catalysed by 1-pyrroline-5-carboxylate dehydrogenase: pruA.
* L-erythro-4-Hydroxyglutamate <=> L-4-Hydroxyglutamate semialdehyde. L-erythro-4-Hydroxyglutamate + NADH + H+ <=> L-4-Hydroxyglutamate semialdehyde + NAD+ + H2O (R05051, EC 1.2.1.88). Catalysed by 1-pyrroline-5-carboxylate dehydrogenase: pruA.
* Glyoxylate <=> Glycolate. Glycolate + Acceptor <=> Glyoxylate + Reduced acceptor (R00476, EC 1.1.99.14). Catalysed by glycolate dehydrogenase FAD-linked subunit: DDQ41_08155.
* Hydroxypyruvate <=> 2-Hydroxy-3-oxopropanoate (R01394, EC 5.3.1.22). Catalysed by hydroxypyruvate isomerase: DDQ41_27215.
* Glycine <=> L-2-Amino-3-oxobutanoic acid. Acetyl-CoA + Glycine <=> CoA + L-2-Amino-3-oxobutanoic acid (R00371, EC 2.3.1.29). Catalysed by glycine C-acetyltransferase: DDQ41_07275, DDQ41_30235.
* Glycine <=> L-Threonine. L-Threonine <=> Glycine + Acetaldehyde (R00751, EC 4.1.2.48). Catalysed by threonine aldolase: DDQ41_10165.
* L-Threonine <=> L-2-Amino-3-oxobutanoic acid. L-Threonine + NAD+ <=> L-2-Amino-3-oxobutanoic acid + NADH + H+ (R01465, EC 1.1.1.103). Catalysed by threonine 3-dehydrogenase: DDQ41_30230.
* L-Aspartate <=> D-Aspartate (R00491, EC 5.1.1.13). Catalysed by aspartate racemase: DDQ41_20935.
* Acetate <=> Acetyl-CoA. ATP + Acetate + CoA <=> ADP + Acetyl-CoA + Orthophosphate (R00229, EC 6.2.1.13). Catalysed by acetate---CoA ligase (ADP-forming): DDQ41_13145.
* Acetate <=> Acetyl adenylate. ATP + Acetate <=> Diphosphate + Acetyl adenylate (R00316, EC 6.2.1.1). Catalysed by acetyl-CoA synthetase: acs.
* Acetyl adenylate <=> Acetyl-CoA. Acetyl adenylate + CoA <=> AMP + Acetyl-CoA (R00236, EC 6.2.1.1). Catalysed by acetyl-CoA synthetase: acs.
* Acetaldehyde <=> Acetate. Acetaldehyde + NAD+ + H2O <=> Acetate + NADH + H+ (R00710, EC 1.2.1.3). Catalysed by aldehyde dehydrogenase (NAD+): DDQ41_02040, DDQ41_04560, DDQ41_12720, DDQ41_17800, DDQ41_21490, DDQ41_21770.

This pathway is Metabolic pathways - Streptomyces spongiicola.
KEGG pathway sspo01100
